One subsystem of 2016_06_23_gapped_meoh_producing (austinmprince/SystemsBio), a genome-scale metabolic model of an organism or community that the file does not name: 9 reactions and 6 genes.

reaction | equation | compartment | EC | gene rule | PMID
quinolinate synthase | Iminoaspartate + Glycerone-phosphate => H+ + 2 H2O + Phosphate + Quinolinate | cytosol | 2.5.1.72 | MMP1242 | -
Nicotinate-nucleotide:pyrophosphate phosphoribosyltransferase | 2 H+ + Quinolinate + PRPP => CO2 + PPi + Nicotinate ribonucleotide | cytosol | 2.4.2.19 | MMP0877 | -
ATP:nicotinamide-nucleotide adenylyltransferase | ATP + Nicotinate ribonucleotide => PPi + Deamido-NAD | cytosol | 2.7.7.1, 2.7.7.18 | - | -
Deamino-NAD+:ammonia ligase (AMP-forming) | ATP + NH3 + Deamido-NAD => NAD + PPi + AMP | cytosol | 6.3.1.5 | MMP1349 | -
NAD kinase (dTTP) | NAD + TTP <=> NADP + dTDP | cytosol | 2.7.1.23 | MMP1489 | -
ADPribose ribophosphohydrolase | H2O + ADPribose => ribose-5-phosphate + AMP | cytosol | 3.6.1.13 | MMP0339 | -
ATP:nicotinamide-nucleotide adenylyltransferase | ATP + Nicotinamide ribonucleotide <=> NAD + PPi | cytosol | 2.7.7.1, 2.7.7.18 | MMP1578 | -
ATP:NAD+ 2'-phosphotransferase | NAD + ATP <=> NADP + ADP | cytosol | 2.7.1.23 | MMP1489 | -
Nicotinate D-ribonucleotide:pyrophosphate phosphoribosyltransferase | H+ + Niacin + PRPP => PPi + Nicotinate ribonucleotide | cytosol | 2.4.2.11 | - | -

Genes: MMP1242, MMP1489, MMP1349, MMP0339, MMP1578, MMP0877

Subsystem: NAD/NADP Cofactor Biosynthesis